One subsystem of 1283.980 (emmamglass/Bacterial_Pathogens_GENRE_Database), a genome-scale metabolic model of Staphylococcus haemolyticus: 3 reactions and 3 genes.
The model file names no subsystems; reactions are grouped by the subsystem or pathway that their identifiers have in BiGG, VMH, KEGG or MetaCyc, so a group may be only a fragment of its pathway.
The model names genes by KEGG entries, such as mfol:DXT68_14260. These are probably homologs, not this organism's own genes.

- H2O + (R)-Prunasin <-> Mandelonitrile + ALPHA-D-GLUCOSE in the cytosol. (R)-Prunasin beta-D-glucohydrolase (EC 3.2.1.118), encoded by mfol:DXT68_14260 or now:GBF35_11770.
- (R)-Prunasin + ALPHA-D-GLUCOSE <-> (R)-Amygdalin + H2O in the cytosol. amygdalin beta-glucosidase (EC 3.2.1.117), encoded by mfol:DXT68_14260 or now:GBF35_11770.
- L-3-Cyanoalanine + L-Glutamate <-> gamma-Glutamyl-beta-cyanoalanine + H2O in the cytosol. (5-Glutamyl)-peptide:amino-acid 5-glutamyltransferase (EC 2.3.2.2), encoded by sha:SH0535.

Subsystem: Cyanoamino acid metabolism